AGORA2 Clostridium botulinum E3 str Alaska E43, a genome-scale metabolic model of Clostridium botulinum E3 str Alaska E43: subsystems with one or two reactions

- 2-Chloro-cis,cis-muconate + H+ ⇌ Hydrochloric Acid + trans-4-Carboxymethylenebut-2-en-4-olide in the cytosol. 2-chloro-2,5-dihydro-5-oxofuran-2-acetate lyase (decyclizing), encoded by WP_012450313.1.
- 2-Chloro-2,5-dihydro-5-oxofuran-2-acetate ⇌ 3-Chloro-cis,cis-muconate + H+ in the cytosol. (2R)-2-chloro-2,5-dihydro-5-oxofuran-2-acetate lyase (ring-opening), encoded by WP_012450313.1.
Subsystem: Chlorocyclohexane and chlorobenzene degradation

- Apigenin 7-O-beta-D-glucoside + UDP-apiose ⇌ Apigenin 7-O-[beta-D-apiosyl-(1->2)-beta-D-glucoside] + H+ + UDP in the cytosol. UDP-apiose:apigenin 7-O-beta-D-glucoside 2-O-beta-D-apiofuranosyltransferase, encoded by CLH_RS04625.
- H2O + Sucrose → D-Fructose + D-glucose in the cytosol. sucrose hydrolyzing enzyme (EC 3.2.1.26), encoded by CLH_RS00570 or WP_012449611.1 or WP_012449487.1.
Subsystem: Plant polysaccharide degradation

- Acetyl-CoA + cortisol ⇌ CoA + Hydrocortisone acetate in the cytosol. Acetyl-CoA:cortisol O-acetyltransferase, encoded by WP_012451289.1.
- Ergosterol + NADP+ ⇌ Ergosta-5,7,22,24,(28)-tetraen-3beta-ol + H+ + NADPH in the cytosol. ergosterol:NADP+ D24(241)-oxidoreductase, encoded by WP_012451030.1.
Subsystem: Steroid metabolism

- Acetyl-CoA + Pseudotropine ⇌ Acetylpseudotropine + CoA in the cytosol. acetyl-CoA:pseudotropine O-acetyltransferase, encoded by WP_003374233.1 or CLH_RS01430.
- Acyl coenzyme A + Pseudotropine ⇌ CoA + H+ + O-Acylpseudotropine in the cytosol. acyl-CoA:pseudotropine O-acyltransferase, encoded by CLH_RS01430 or WP_003374233.1.
Subsystem: Tropane, piperidine and pyridine alkaloid biosynthesis

- 17-O-Acetylnorajmaline + NADP+ ⇌ 1,2-Dihydrovomilenine + 2 H+ + NADPH in the cytosol. 17-O-acetylnorajmaline:NADP+ oxidoreductase, encoded by WP_012451253.1.
Subsystem: Indole alkaloid biosynthesis

- H2O + H+ + Sepiapterin ⇌ Ammonium + Xanthopterin-B2 in the cytosol. Sepiapterin aminohydrolase, encoded by CLH_RS09165.
- GTP + H2O → 7,8-dihydroneopterin 3-triphosphate(4-) + Formate + H+ in the cytosol. GTP Cyclohydrolase I (EC 3.5.4.16), encoded by CLH_RS06415 or WP_012450185.1.
Subsystem: Tetrahydrobiopterin metabolism

- O-Acetyl-L-serine + trans-Zeatin ⇌ Acetate + H+ + Lupinate in the cytosol. O-Acetyl-L-serine acetate-lyase (adding N6-substituted adenine), encoded by WP_003371449.1 or WP_012451337.1.
Subsystem: Zeatin biosynthesis

- Biuret + H2O ⇌ Allophanate + Ammonium in the cytosol. biuret amidohydrolase, encoded by WP_012450477.1 or CLH_RS12005 or CLH_RS05645 or WP_003371433.1.
- Biuret + H2O + H+ ⇌ CO2 + Ammonium + Urea in the cytosol. Biuret amidohydrolase, encoded by CLH_RS12005 or WP_012450477.1 or CLH_RS05645 or WP_003371433.1.
Subsystem: Atrazine degradation

- (3S)-Citryl-CoA ⇌ Acetyl-CoA + H+ + Oxaloacetate in the cytosol. (3S)-citryl-CoA oxaloacetate-lyase (acetyl-CoA-forming), encoded by WP_012450595.1.
Subsystem: C5-branched dibasic acid metabolism

- 4-Carboxy-2-hydroxymuconate semialdehyde + H2O ⇌ 4-Carboxy-2-oxo-4-pentenoate + Formate + H+ in the cytosol. 4-Carboxy-2-hydroxymuconate semialdehyde Hydrolase, encoded by CLH_RS12905.
- 2-Carboxy-2,5-dihydro-5-oxofuran-2-acetate + H+ → 5-Oxo-4,5-dihydrofuran-2-acetate + CO2 in the cytosol. 4-carboxymuconolactone decarboxylase (EC 4.1.1.44), encoded by WP_003373813.1 or CLH_RS15120.
Subsystem: Benzoate degradation

- 4-Methylmuconolactone ⇌ 3-Methylmuconolactone in the cytosol. 4-Carboxymethyl-4-methylbut-2-en-1,4-olide methylmutase, encoded by WP_003371243.1.
Subsystem: Toluene degradation

- CDP-4-dehydro-3-6-dideoxy-D-glucose + H2O + NAD+ ⇌ CDP-4-dehydro-6-deoxy-D-glucose + H+ + NADH in the cytosol. CDP-4-dehydro-3,6-dideoxy-D-glucose:NAD+ 3-oxydoreductase, encoded by WP_003371497.1 or WP_012449537.1.
- CDP-4-dehydro-3-6-dideoxy-D-glucose + H2O + NADP+ ⇌ CDP-4-dehydro-6-deoxy-D-glucose + H+ + NADPH in the cytosol. CDP-4-dehydro-3,6-dideoxy-D-glucose:NADP+ 3-oxydoreductase, encoded by WP_012449537.1 or WP_003371497.1.
Subsystem: Polyketide sugar unit biosynthesis

- 2,6-Dihydroxypseudooxynicotine + H2O ⇌ 2,6-Dihydroxypyridine + 4-Methylaminobutyrate + H+ in the cytosol. 2,6-dihydroxypseudooxynicotine hydrolase, encoded by CLH_RS12905.
Subsystem: Nicotine degradation

- 6 Reduced ferredoxin + 4 H+ + 2 Nitrite → 6 Oxidized ferredoxin + 4 H2O + 2 Ammonium in the cytosol. Ferredoxin--nitrite reductase, irreversible, encoded by WP_012451134.1.
- H2O + NAD+ + Ammonium ⇌ 2 H+ + Hydroxylamine + NADH in the cytosol. NADH:hydroxylamine oxidoreductase, encoded by CLH_RS03385 or WP_040968372.1 or CLH_RS07910 or WP_012449445.1.
Subsystem: Nitrogen metabolism

- Glycodeoxycholic Acid + H2O → deoxycholic acid + Glycine + H+ in the extracellular space. Glycodeoxycholate hydrolysis by bile salt hydrolase (EC 3.5.1.24), encoded by CLH_RS01330 or CLH_RS14645 or WP_012450146.1.
- H2O + Taurodeoxycholic acid → deoxycholic acid + Taurine in the extracellular space. Taurodeoxycholate hydrolysis by bile salt hydrolase (EC 3.5.1.24), encoded by WP_012450146.1 or CLH_RS01330 or CLH_RS14645.
Subsystem: Bile acid metabolism

- Geranyl diphosphate + H2O ⇌ (3R)-Linalool + Diphosphate in the cytosol. geranyl-diphosphate diphosphate-lyase [(3R)-linalool-forming], encoded by CLH_RS02685 or WP_012451021.1.
- H2O + NAD+ + trans-Citral ⇌ Geranic acid + 2 H+ + NADH in the cytosol. geranial:NAD+ oxidoreductase, encoded by WP_003370146.1 or CLH_RS10880.
Subsystem: Geraniol degradation

- L-Glutamyl-tRNA(Glu) + H+ + NADPH → L-Glutamate 1-semialdehyde + NADP+ + tRNA (Glu) in the cytosol. glutamyl-tRNA reductase (EC 1.2.1.70), encoded by CLH_RS12770 or WP_012450542.1.
- ATP + L-glutamate + tRNA (Glu) → AMP + L-Glutamyl-tRNA(Glu) + Diphosphate in the cytosol. Glutamyl-tRNA synthetase (EC 6.1.1.17), encoded by CLH_RS11200.
Subsystem: tRNA Charging

- Mercury + NADP+ ⇌ H+ + Hg2+ + NADPH in the cytosol. Hg:NADP+ oxidoreductase, encoded by CLH_RS06720 or CLH_RS08915.
Subsystem: Inorganic ion metabolism

- 2-Hydroxy-6-oxo-7-methylocta-2,4-dienoate + H2O ⇌ H+ + Isobutyrate, 2-Methylpropanoate + 2-Oxopent-4-enoate in the cytosol. 2-Hydroxy-6-oxo-7-methylocta-2,4-dienoate acylhydrolase, encoded by CLH_RS12905.
- Acetate + H+ + 2-Oxopent-4-enoate ⇌ 2-Hydroxy-6-oxo-hept-2,4-dienoate + H2O in the cytosol. 2-hydroxymuconic semi-aldehyde (m-xylene), encoded by CLH_RS12905.
Subsystem: Xylene degradation

- 5(S)-HPETE(1-) + 2 Reduced glutathione → 5(S)-HETE + Oxidized glutathione + H2O in the cytosol. Glutathione Peroxidase (EC 1.11.1.9), encoded by WP_012451719.1.
Subsystem: Arachidonic acid metabolism

- 3a,7a-Dihydroxy-5b-24-oxocholestanoyl-CoA + CoA → chenodeoxycholoyl coenzyme a + Propanoyl-CoA in the cytosol. Propanoyl Coenzyme A C-Acyltransferase cytosolic, encoded by CLH_RS08790 or CLH_RS09540.
- NAD+ + 5beta-cholestane-3alpha,7alpha,26-triol ⇌ H+ + NADH + 3alpha,7alpha-dihydroxy-5beta-cholestan-26-al in the cytosol. Alcohol Dehydrogenase Bile Acid Biosynthesis, encoded by WP_012449733.1 or WP_012451539.1 or CLH_RS12980 or WP_012451093.1 or WP_003370020.1 or CLH_RS09640 or CLH_RS08965 or WP_012450046.1 or CLH_RS13250.
Subsystem: Bile acid synthesis

- H2O + Isochorismate → 2,3-Dihydro-2,3-dihydroxybenzoate + Pyruvate in the cytosol. isochorismatase (EC 3.3.2.1), encoded by WP_004443227.1.
- Isochorismate → Pyruvate + Salicylic acid, o-Hydroxybenzoic acid in the cytosol. Isochorismate pyruvate-lyase (salicylate-forming) (EC 4.1.99.-), encoded by WP_012450783.1 or CLH_RS08160.
Subsystem: Biosynthesis of siderophore group nonribosomal peptides

- CTP + 3-Deoxy-D-manno-2-octulosonate → CMP-3-deoxy-D-manno-octulosonate + Diphosphate in the cytosol. 3-deoxy-manno-octulosonate cytidylyltransferase (EC 2.7.7.38), encoded by WP_003370218.1 or (CLH_RS05885 or WP_012451939.1).
- dTDP-4-dehydro-6-deoxy-L-mannose(2-) + H+ + NADPH ⇌ dTDP-L-rhamnose + NADP+ in the cytosol. dTDP-4-dehydrorhamnose reductase, reversible (EC 1.1.1.133), encoded by (CLH_RS15390 or CLH_RS14445) or (CLH_RS15390 or CLH_RS14445).
Subsystem: Lipopolysaccharide biosynthesis

- L-cysteate(1-) + H+ → CO2 + Taurine in the cytosol. 3-Sulfoalanine Carboxy-Lyase (EC 4.1.1.15, 4.1.1.29), encoded by WP_012451323.1 or CLH_RS04560.
- L-arginine + Taurine ⇌ Ornithine + Taurocyamine in the cytosol. L-arginine:taurine amidinotransferase, encoded by WP_003372337.1 or CLH_RS01865 or CLH_RS07270.
Subsystem: Taurine and hypotaurine metabolism

- Protein serine ⇌ [Protein]-D-serine in the cytosol. [Protein]-L-serine epimerase, encoded by WP_012449428.1 or CLH_RS00275.
- ATP + Protein histidine → ADP + H+ + Protein N-pros-phosphohistidine in the cytosol. ATP:protein-L-histidine N(pi)-phosphotransferase, encoded by WP_012449621.1 or CLH_RS05745.
Subsystem: Histone phosphorylation

- cis-2-Methyl-5-isopropylhexa-2,5-dienal + H2O + NAD+ ⇌ cis-2-Methyl-5-isopropylhexa-2,5-dienoic acid + 2 H+ + NADH in the cytosol. cis-2-Methyl-5-isopropylhexa-2,5-dienal dehydrogenase, encoded by WP_003370146.1 or CLH_RS10880.
- H2O + NAD+ + trans-2-Methyl-5-isopropylhexa-2,5-dienal ⇌ 2 H+ + NADH + trans-2-Methyl-5-isopropylhexa-2,5-dienoic acid in the cytosol. trans-2-Methyl-5-isopropylhexa-2,5-dienal dehydrogenase, encoded by WP_003370146.1 or CLH_RS10880.
Subsystem: Limonene and pinene degradation

- H2O + N-Methyl-2-oxoglutaramate ⇌ 2-Oxoglutarate + methylammonium in the cytosol. N-Methyl-2-oxoglutaramate methylamidohydrolase, encoded by WP_012450555.1.
Subsystem: Primary amine metabolism

- 2-Methylnaphthalene + Fumarate → Naphthyl-2-methyl-succinic acid in the cytosol. Spore photoproduct lyase (EC 4.1.99.-), encoded by CLH_RS08160 or WP_012450783.1.
Subsystem: Naphthalene degradation

- 3-oxopropanoate ⇌ H2O + Propynoate in the cytosol. 3-Oxopropanoate hydro-lyase, encoded by WP_003374687.1.
Subsystem: Chloroalkane and chloroalkene degradation

- ATP + CoA + H+ + oxalate(2-) ⇌ AMP + oxalyl-CoA + Diphosphate in the cytosol. Oxalate:CoA ligase (AMP-forming) (EC 6.2.1.8), encoded by CLH_RS12830.
Subsystem: Oxalate metabolism

- (Z)-Phenylacetaldehyde oxime ⇌ Benzyl cyanide + H2O in the cytosol. (Z)-phenylacetaldehyde-oxime hydro-lyase, encoded by WP_012451730.1 or CLH_RS07205.
Subsystem: Cyanoamino acid metabolism

- H2O + Diphosphate → H+ + 2 phosphate in the cytosol. Inorganic Diphosphatase (EC 3.6.1.1), encoded by CLH_RS04010 or WP_012451194.1.
Subsystem: Oxidative phosphorylation

- ATP + Lipoate ⇌ lipoyl-AMP(1-) + Diphosphate in the cytosol. RE1944 (EC 2.3.1.65), encoded by CLH_RS15110.
Subsystem: Lipoate metabolism

- 1,2-Dehydroreticulinium + NADPH ⇌ NADP+ + (R)-Reticuline in the cytosol. (R)-reticuline:NADP+ oxidoreductase, encoded by WP_012451447.1 or WP_012449812.1.
Subsystem: Isoquinoline alkaloid biosynthesis

- H2O + Sedoheptulose 1,7-bisphosphate → phosphate + Sedoheptulose 7-phosphate in the cytosol. Sedoheptulose 1,7-bisphosphate 1-phosphohydrolase, encoded by WP_012451523.1 or WP_012449868.1 or CLH_RS12625.
Subsystem: Carbon fixation in photosynthetic organisms

- 2,4-Diaminopentanoate + H2O + NAD+ ⇌ 2-Amino-4-oxopentanoate + H+ + NADH + Ammonium in the cytosol. D-threo-2,4-diaminopentanoate:NAD+ oxidoreductase (deaminating), encoded by WP_012451832.1.
- 2,4-Diaminopentanoate + H2O + NADP+ ⇌ 2-Amino-4-oxopentanoate + H+ + NADPH + Ammonium in the cytosol. D-threo-2,4-diaminopentanoate:NADP+ oxidoreductase(phosphorylating), encoded by WP_012451832.1.
Subsystem: D-Arginine and D-ornithine metabolism